Cardiolipin Biosynthesis CL(14:1(11Z)/15:1(9Z)/16:0/27:0) (SMP0009069, PW009927)

Organism: Saccharomyces cerevisiae
Category: Metabolite Pathway / Metabolic

Reactions and transport:
1. Hydrogen Ion + Glycerone phosphate + NADPH => NADP + Glycerol 3-phosphate
2. (2E)-Hexadecenoyl-CoA + Glycerol 3-phosphate => Coenzyme A + 1-palmitoylglycerol 3-phosphate; catalysed by Glycerol-3-phosphate O-acyltransferase (GPT2, SCT1)
3. Palmityl-CoA + 1-palmitoylglycerol 3-phosphate => Coenzyme A + PA(14:1(11Z)/15:1(9Z)); catalysed by oleoyl-CoA: lysophosphatidate acyltransferase (LOA1, ALE1, TGL4, SLC1, TGL5)
4. Transport: PA(14:1(11Z)/15:1(9Z)) [Mitochondrial Outer Membrane] => PA(14:1(11Z)/15:1(9Z)) [Inner Membrane]; transporter: Ups1/Mdm35p heterodimer (UPS1, MDM35)
5. Transport: PA(14:1(11Z)/15:1(9Z)) [Endoplasmic Reticulum] => PA(14:1(11Z)/15:1(9Z)) [Mitochondrial Outer Membrane]; transporter: ERMES COMPLEX (MMM1, MDM12, MDM10, MDM34)
6. PA(14:1(11Z)/15:1(9Z)) + Cytidine triphosphate + Hydrogen Ion => CDP-DG(14:1(11Z)/15:1(9Z)) + Pyrophosphate; catalysed by Phosphatidate cytidylyltransferase (CDS1, TAM41); EC 2.7.7.41
7. CDP-DG(14:1(11Z)/15:1(9Z)) + Glycerol 3-phosphate => Cytidine monophosphate + PGP(16:0/16:0) + Hydrogen Ion; catalysed by CDP-diacylglycerol--glycerol-3-phosphate 3-phosphatidyltransferase (PGS1); EC 2.7.8.5
8. Water + PGP(16:0/16:0) => PG(16:0/16:0) + Phosphate; catalysed by Phosphatidylglycerophosphatase GEP4, mitochondrial (GEP4); EC 3.1.3.27
9. PG(16:0/16:0) + CDP-DG(16:0/27:0) => Cytidine monophosphate + Hydrogen Ion + CL(14:1(11Z)/15:1(9Z)/16:0/27:0); catalysed by Cardiolipin synthase (CMP-forming) (CRD1); EC 2.7.8.41
10. CL(14:1(11Z)/15:1(9Z)/16:0/27:0) => CL(14:1(11Z)/15:1(9Z)/16:0/27:0) (the change is not specified)
11. CL(14:1(11Z)/15:1(9Z)/16:0/27:0) => 1-MLCL(0:0/16:0/16:0/16:0); catalysed by lipase Cldp1 (CENPK1137D_3078)
12. 1-MLCL(0:0/16:0/16:0/16:0) => 2-MLCL(16:0/16:0/16:0/0:0)
13. 2-MLCL(16:0/16:0/16:0/0:0) => 2-MLCL(16:0/16:0/16:0/0:0) (the change is not specified)
14. 2-MLCL(16:0/16:0/16:0/0:0) => CL(14:1(11Z)/15:1(9Z)/16:0/27:0); catalysed by transacylase Taz1p (CENPK1137D_1833)

Proteins:
Glycerol-3-phosphate O-acyltransferase 2 (GPT2, P36148); Glycerol-3-phosphate O-acyltransferase 1 (SCT1, P32784); acyl-CoA:lyso-phospholipid acyltransferase (ALE1, Q08548); Probable 1-acyl-sn-glycerol-3-phosphate acyltransferase (SLC1, P33333); Lipase 4 (TGL4, P36165); Lysophosphatidic acid:oleoyl-CoA acyltransferase 1 (LOA1, Q06508); Lipase 5 (TGL5, Q12043); CDP-diacylglycerol--glycerol-3-phosphate 3-phosphatidyltransferase (PGS1, P25578); Phosphatidate cytidylyltransferase, mitochondrial (TAM41, P53230); Phosphatidylglycerophosphatase GEP4, mitochondrial (GEP4, P38812); Protein UPS1, mitochondrial (UPS1, Q05776); Mitochondrial distribution and morphology protein 34 (MDM34, P53083); Phosphatidate cytidylyltransferase (CDS1, P38221); Mitochondrial distribution and morphology protein 35 (MDM35, O60200); Maintenance of mitochondrial morphology protein 1 (MMM1, P41800); Mitochondrial distribution and morphology protein 10 (MDM10, P18409); Mitochondrial distribution and morphology protein 12 (MDM12, Q92328); Cardiolipin synthase (CMP-forming) (CRD1, Q07560); lipase Cldp1 (CENPK1137D_3078, N1P9W4); transacylase Taz1p (CENPK1137D_1833, N1NWI7)

Metabolites:
(2E)-Hexadecenoyl-CoA; 1-MLCL(0:0/16:0/16:0/16:0); 1-palmitoylglycerol 3-phosphate; 2-MLCL(16:0/16:0/16:0/0:0); CDP-DG(14:1(11Z)/15:1(9Z)); CDP-DG(16:0/27:0); CL(14:1(11Z)/15:1(9Z)/16:0/27:0); Coenzyme A; Cytidine monophosphate; Cytidine triphosphate; Glycerol 3-phosphate; Glycerone phosphate; Hydrogen Ion; NADP; NADPH; PA(14:1(11Z)/15:1(9Z)); PG(16:0/16:0); PGP(16:0/16:0); Palmityl-CoA; Phosphate; Pyrophosphate; Water

Description:
The biosynthesis of cardiolipin (CL) begins in the endoplasmic reticulum. Glycerone phosphate interacts with an NADPH resulting in the release of NADP and glycerol 3-phosphate. Glycerol 3-phosphate reacts with glycerol-3-phosphate O-acyltransferase resulting in the release of 1-acyl-sn-glycerol 3-phosphate (lysophosphatidic acid or LysoPA). The resulting compound reacts with an acyl-CoA via lysophosphatidate acyltransferase, resulting in the release of a phosphatidic acid (PA or 1,2-diacyl-sn-glycerol 3-phosphate). Phosphatidic acid is transported to the mitochondrial outer membrane. Once in, it gets transported into the mitochondrial inner membrane. The phosphatidic acid reacts with cytidine triphosphate through a phosphatidate cytidyltransferase resulting in the release of a CDP-diacylglycerol (CDP-DG). The resulting compound reacts with a glycerol 3-phosphate through a CDP-diacylglycerol-glycerol-3-phosphate 3-phosphatidyltransferase resulting in the release of cytidine monophosphate and phosphatidylglycerophosphate (PGP). PGP reacts with phosphatidylglycerophosphatase GEP4 resulting in the release of phosphatidylglycerol (PG). PG reacts with a CDP-DG through a cardiolipin synthase resulting in the release of CL and cytidine monophosphate. Cardiolipin remodelling begins with the removal of an acyl chain to form 1-monolysocardiolipin (1-MLCL) via the lipase Cld1p. This is followed by the enzyme Taz1p transferring an acyl chain from a phospholipid (e.g. phosphatidylcholine) to reform cardiolipin.

References:
PMID 8196651, PMID 7961476, PMID 15210723, PMID 7476212, PMID 8789261, PMID 9169874, PMID 11544256, PMID 8196765, PMID 24374639, PMID 7608137, PMID 1332308, PMID 8972579, PMID 8203164